Inositol phosphate metabolism in Bacillus cereus Rock4 18
Subsystem of AGORA2 Bacillus cereus Rock4 18, a genome-scale metabolic model of Bacillus cereus Rock4 18, version 2.01. It holds 12 reactions and 10 genes.

1. Myo-inositol-1-phosphate isomerase, EC 5.5.1.4
   1D-myo-inositol 1-phosphate(2-) ⇌ D-Glucose 6-phosphate  (cytosol)
   Genes: BCERE0024_RS27935

2. Myo-Inositol 1-Phosphatase, EC 3.1.3.25
   H2O + 1D-myo-inositol 1-phosphate(2-) → myo-inositol + phosphate  (cytosol)
   Genes: BCERE0024_RS18270

3. inositol 2 dehydrogenase, EC 1.1.1.18
   myo-inositol + NAD+ → 2-Inosose + H+ + NADH  (cytosol)
   Genes: WP_001101867.1

4. 2-Inosose dehydratase, EC 4.2.1.44
   2-Inosose → D-2,3-Diketo 4-deoxy-epi-inositol + H2O  (cytosol)
   Genes: BCERE0024_RS11145

5. D-2,3-Diketo 4-deoxy-epi-inositol dehydratase, EC 3.7.1
   D-2,3-Diketo 4-deoxy-epi-inositol + H2O → 2-deoxy-5-keto-D-gluconic acid + H+  (cytosol)
   Genes: BCERE0024_RS11150

6. 5-deoxy-glucuronate isomerase (EC 5.3.1.-), EC 5.3.1.30
   5-Deoxy glucuronic acid ⇌ 2-deoxy-5-keto-D-gluconic acid  (cytosol)
   Genes: BCERE0024_RS11135 or WP_000900831.1

7. 2-Deoxy-5-Keto-D-gluconate kinase, EC 2.7.1.92
   ATP + 2-deoxy-5-keto-D-gluconic acid → ADP + 6-phosphonato-5-dehydro-2-deoxy-D-gluconate(3-) + H+  (cytosol)
   Genes: BCERE0024_RS11160 and (BCERE0024_RS11135 or WP_000900831.1)

8. 2-Deoxy-5-keto-D-gluconate 6-phosphate aldolase, EC 4.1.2.29
   6-phosphonato-5-dehydro-2-deoxy-D-gluconate(3-) → Dihydroxyacetone phosphate + 3-oxopropanoate  (cytosol)
   Genes: BCERE0024_RS11140

9. D-2,3-Dikety 4-deoxy-epi-inisitol dehydratase, EC 3.7.1.22
   D-2,3-Diketo 4-deoxy-epi-inositol + H2O → 5-Deoxy glucuronic acid + H+  (cytosol)
   Genes: BCERE0024_RS11150

10. Myo-Inositol 3-Phosphatase, EC 3.1.3.25
   H2O + 1D-myo-inositol 3-phosphate(2-) → myo-inositol + phosphate  (cytosol)
   Genes: BCERE0024_RS18270

11. Myo-Inositol 4-Phosphatase, EC 3.1.3.25
   H2O + 1D-myo-inositol 4-phosphate(2-) → myo-inositol + phosphate  (cytosol)
   Genes: BCERE0024_RS18270

12. ATP:1-phosphatidyl-1D-myo-inositol-4-phosphate 5-phosphotransferase
   ATP + 1-phosphatidyl-1D-myo-inositol 4-phosphate(3-) ⇌ ADP + H+ + phosphatidylinositol 4,5-bisphosphate  (cytosol)
   Genes: WP_000836652.1